One subsystem of AGORA2 Proteus mirabilis C05028, a genome-scale metabolic model of Proteus mirabilis C05028, version 2.01: 124 reactions and 16 genes.
Reactions are grouped by the subsystem they have in other AGORA2 strains.

1. 2-methylpropionyl-ACPmalonyl-[acyl-carrier-protein] C-acyltransferase (decarboxylating), EC 2.3.1.41
   2-methylpropionyl-ACP,isobutyryl-ACP + H+ + Malonyl-[acyl-carrier protein] => 4-methyl-3-oxo-pentanoyl-ACP + acyl carrier protein + CO2  (cytoplasm)
   Genes: (D491_RS0113820 or D491_RS0109535) and D491_RS0109555

2. 4-methyl-3-oxo-pentanoyl-ACPNADP+ oxidoreductase, EC 1.1.1.100
   4-methyl-3-oxo-pentanoyl-ACP + H+ + NADPH <=> 4-methyl-3-hydroxy-pentanoyl-ACP + NADP+  (cytoplasm)
   Genes: D491_RS0114735 or D491_RS0113800 or D491_RS0109545

3. acyl-[acyl-carrier-protein] synthetase  (n-C12:0), EC 6.2.1.20
   acyl carrier protein + ATP + laurate => AMP + Dodecanoyl-ACP (n-C12:0ACP) + Diphosphate  (cytoplasm)

4. 3-oxoacyl-[acyl-carrier-protein] synthase (n-C14:0), EC 2.3.1.41
   Dodecanoyl-ACP (n-C12:0ACP) + H+ + Malonyl-[acyl-carrier protein] => 3-Oxotetradecanoyl-[acyl-carrier protein] + acyl carrier protein + CO2  (cytoplasm)
   Genes: (D491_RS0109555 and (D491_RS0109535 or D491_RS0113820)) or D491_RS0102325

5. 3-oxoacyl-[acyl-carrier-protein] reductase (n-C14:0), EC 1.1.1.100
   3-Oxotetradecanoyl-[acyl-carrier protein] + H+ + NADPH <=> (R)-3-Hydroxytetradecanoyl-[acyl-carrier protein] + NADP+  (cytoplasm)
   Genes: D491_RS0114735 or D491_RS0109545 or D491_RS0113800

6. 3-methylbutanoyl-ACPmalonyl-[acyl-carrier-protein] C-acyltransferase (decarboxylating), EC 2.3.1.41
   3-methylbutanoyl-ACP,isovaleryl-ACP + H+ + Malonyl-[acyl-carrier protein] => 5-methyl-3-oxo-hexanoyl-ACP + acyl carrier protein + CO2  (cytoplasm)
   Genes: (D491_RS0109535 or D491_RS0113820) and D491_RS0109555

7. 5-methyl-3-oxo-hexanoyl-ACPNADP+ oxidoreductase, EC 1.1.1.100
   5-methyl-3-oxo-hexanoyl-ACP + H+ + NADPH <=> 5-methyl-3-hydroxy-hexanoyl-ACP + NADP+  (cytoplasm)
   Genes: D491_RS0114735 or D491_RS0109545 or D491_RS0113800

8. 5-methyl-3-hydroxy-hexanoyl-ACP hydro-lyase, EC 4.2.1.59
   5-methyl-3-hydroxy-hexanoyl-ACP => 5-methyl-trans-hex-2-enoyl-ACP + H2O  (cytoplasm)

9. 5-methyl-trans-hex-2-enoyl-ACPNAD+ oxidoreductase (A-specific), EC 1.3.1.9
   5-methyl-trans-hex-2-enoyl-ACP + H+ + NADH => 5-methyl-hexanoyl-ACP + NAD+  (cytoplasm)
   Genes: D491_RS0104485

10. 5-methyl-hexanoyl-ACPmalonyl-[acyl-carrier-protein] C-acyltransferase (decarboxylating), EC 2.3.1.41
   5-methyl-hexanoyl-ACP + H+ + Malonyl-[acyl-carrier protein] => 7-methyl-3-oxo-octanoyl-ACP + acyl carrier protein + CO2  (cytoplasm)
   Genes: D491_RS0109555 and (D491_RS0113820 or D491_RS0109535)

11. 7-methyl-3-oxo-octanoyl-ACPNADP+ oxidoreductase, EC 1.1.1.100
   7-methyl-3-oxo-octanoyl-ACP + H+ + NADPH <=> 7-methyl-3-hydroxy-octanoyl-ACP + NADP+  (cytoplasm)
   Genes: D491_RS0114735 or D491_RS0109545 or D491_RS0113800

12. 7-methyl-3-hydroxy-octanoyl-ACP hydro-lyase, EC 4.2.1.59
   7-methyl-3-hydroxy-octanoyl-ACP => 7-methyl-trans-oct-2-enoyl-ACP + H2O  (cytoplasm)

13. 7-methyl-trans-oct-2-enoyl-ACPNAD+ oxidoreductase (A-specific), EC 1.3.1.9
   7-methyl-trans-oct-2-enoyl-ACP + H+ + NADH => 7-methyl-octanoyl-ACP + NAD+  (cytoplasm)
   Genes: D491_RS0104485

14. 7-methyl-octanoyl-ACPmalonyl-[acyl-carrier-protein] C-acyltransferase (decarboxylating), EC 2.3.1.41
   7-methyl-octanoyl-ACP + H+ + Malonyl-[acyl-carrier protein] => 9-methyl-3-oxo-decanoyl-ACP + acyl carrier protein + CO2  (cytoplasm)
   Genes: (D491_RS0113820 or D491_RS0109535) and D491_RS0109555

15. 9-methyl-3-oxo-decanoyl-ACPNADP+ oxidoreductase, EC 1.1.1.100
   9-methyl-3-oxo-decanoyl-ACP + H+ + NADPH <=> 9-methyl-3-hydroxy-decanoyl-ACP + NADP+  (cytoplasm)
   Genes: D491_RS0114735 or D491_RS0113800 or D491_RS0109545

16. 9-methyl-3-hydroxy-decanoyl-ACP hydro-lyase, EC 4.2.1.59
   9-methyl-3-hydroxy-decanoyl-ACP => 9-methyl-trans-dec-2-enoyl-ACP + H2O  (cytoplasm)

17. 9-methyl-trans-dec-2-enoyl-ACPNAD+ oxidoreductase (A-specific), EC 1.3.1.9
   9-methyl-trans-dec-2-enoyl-ACP + H+ + NADH => 9-methyl-decanoyl-ACP + NAD+  (cytoplasm)
   Genes: D491_RS0104485

18. 9-methyl-decanoyl-ACPmalonyl-[acyl-carrier-protein] C-acyltransferase (decarboxylating), EC 2.3.1.41
   9-methyl-decanoyl-ACP + H+ + Malonyl-[acyl-carrier protein] => 11-methyl-3-oxo-dodecanoyl-ACP + acyl carrier protein + CO2  (cytoplasm)
   Genes: (D491_RS0109535 or D491_RS0113820) and D491_RS0109555

19. 11-methyl-3-oxo-dodecanoyl-ACPNADP+ oxidoreductase, EC 1.1.1.100
   11-methyl-3-oxo-dodecanoyl-ACP + H+ + NADPH <=> 11-methyl-3-hydroxy-dodecanoyl-ACP + NADP+  (cytoplasm)
   Genes: D491_RS0113800 or D491_RS0109545 or D491_RS0114735

20. 11-methyl-3-hydroxy-dodecanoyl-ACP hydro-lyase, EC 4.2.1.59
   11-methyl-3-hydroxy-dodecanoyl-ACP => 11-methyl-trans-dodec-2-enoyl-ACP + H2O  (cytoplasm)

21. 11-methyl-trans-dodec-2-enoyl-ACPNAD+ oxidoreductase (A-specific), EC 1.3.1.9
   11-methyl-trans-dodec-2-enoyl-ACP + H+ + NADH => 11-methyl-dodecanoyl-ACP + NAD+  (cytoplasm)
   Genes: D491_RS0104485

22. 11-methyl-dodecanoyl-ACPmalonyl-[acyl-carrier-protein] C-acyltransferase (decarboxylating), EC 2.3.1.41
   11-methyl-dodecanoyl-ACP + H+ + Malonyl-[acyl-carrier protein] => 13-methyl-3-oxo-tetra-decanoyl-ACP + acyl carrier protein + CO2  (cytoplasm)
   Genes: D491_RS0109555 and (D491_RS0113820 or D491_RS0109535)

23. 13-methyl-3-oxo-tetra-decanoyl-ACPNADP+ oxidoreductase, EC 1.1.1.100
   13-methyl-3-oxo-tetra-decanoyl-ACP + H+ + NADPH <=> 13-methyl-3-hydroxy-tetra-decanoyl-ACP + NADP+  (cytoplasm)
   Genes: D491_RS0114735 or D491_RS0109545 or D491_RS0113800

24. 13-methyl-3-hydroxy-tetra-decanoyl-ACP hydro-lyase, EC 4.2.1.59
   13-methyl-3-hydroxy-tetra-decanoyl-ACP => 13-methyl-trans-tetra-dec-2-enoyl-ACP + H2O  (cytoplasm)

25. 13-methyl-trans-tetra-dec-2-enoyl-ACPNAD+ oxidoreductase (A-specific), EC 1.3.1.9
   13-methyl-trans-tetra-dec-2-enoyl-ACP + H+ + NADH => 13-methyl-tetra-decanoyl-ACP + NAD+  (cytoplasm)
   Genes: D491_RS0104485

26. 13-methyl-tetra-decanoyl-ACPmalonyl-[acyl-carrier-protein] C-acyltransferase (decarboxylating), EC 2.3.1.41
   13-methyl-tetra-decanoyl-ACP + H+ + Malonyl-[acyl-carrier protein] => 15-methyl-3-oxo-hexa-decanoyl-ACP + acyl carrier protein + CO2  (cytoplasm)
   Genes: D491_RS0109555 and (D491_RS0109535 or D491_RS0113820)

27. 15-methyl-3-oxo-hexa-decanoyl-ACPNADP+ oxidoreductase, EC 1.1.1.100
   15-methyl-3-oxo-hexa-decanoyl-ACP + H+ + NADPH <=> 15-methyl-3-hydroxy-hexa-decanoyl-ACP + NADP+  (cytoplasm)
   Genes: D491_RS0109545 or D491_RS0113800 or D491_RS0114735

28. 15-methyl-3-hydroxy-hexa-decanoyl-ACP hydro-lyase, EC 4.2.1.59
   15-methyl-3-hydroxy-hexa-decanoyl-ACP => 15-methyl-trans-hexa-dec-2-enoyl-ACP + H2O  (cytoplasm)

29. 15-methyl-trans-hexa-dec-2-enoyl-ACPNAD+ oxidoreductase (A-specific), EC 1.3.1.9
   15-methyl-trans-hexa-dec-2-enoyl-ACP + H+ + NADH => 15-methyl-hexa-decanoyl-ACP + NAD+  (cytoplasm)
   Genes: D491_RS0104485

30. 4-methyl-3-oxo-hexanoyl-ACPmalonyl-[acyl-carrier-protein] C-acyltransferase (decarboxylating), EC 2.3.1.41
   2-methylbutanoyl-ACP,2-methylbutyryl-ACP + H+ + Malonyl-[acyl-carrier protein] => 4-methyl-3-oxo-hexanoyl-ACP + acyl carrier protein + CO2  (cytoplasm)
   Genes: (D491_RS0113820 or D491_RS0109535) and D491_RS0109555

31. 4-methyl-3-oxo-hexanoyl-ACPNADP+ oxidoreductase, EC 1.1.1.100
   4-methyl-3-oxo-hexanoyl-ACP + H+ + NADPH <=> 4-methyl-3-hydroxy-hexanoyl-ACP + NADP+  (cytoplasm)
   Genes: D491_RS0114735 or D491_RS0113800 or D491_RS0109545

32. 4-methyl-3-hydroxy-hexanoyl-ACP hydro-lyase, EC 4.2.1.59
   4-methyl-3-hydroxy-hexanoyl-ACP => 4-methyl-trans-hex-2-enoyl-ACP + H2O  (cytoplasm)

33. 4-methyl-trans-hex-2-enoyl-ACPNAD+ oxidoreductase (A-specific), EC 1.3.1.9
   4-methyl-trans-hex-2-enoyl-ACP + H+ + NADH => 4-methyl-hexanoyl-ACP + NAD+  (cytoplasm)
   Genes: D491_RS0104485

34. 4-methyl-hexanoyl-ACPmalonyl-[acyl-carrier-protein] C-acyltransferase (decarboxylating), EC 2.3.1.41
   4-methyl-hexanoyl-ACP + H+ + Malonyl-[acyl-carrier protein] => 6-methyl-3-oxo-octanoyl-ACP + acyl carrier protein + CO2  (cytoplasm)
   Genes: D491_RS0109555 and (D491_RS0109535 or D491_RS0113820)

35. 6-methyl-3-oxo-octanoyl-ACPNADP+ oxidoreductase, EC 1.1.1.100
   6-methyl-3-oxo-octanoyl-ACP + H+ + NADPH <=> 6-methyl-3-hydroxy-octanoyl-ACP + NADP+  (cytoplasm)
   Genes: D491_RS0113800 or D491_RS0109545 or D491_RS0114735

36. 6-methyl-3-hydroxy-octanoyl-ACP hydro-lyase, EC 4.2.1.59
   6-methyl-3-hydroxy-octanoyl-ACP => 6-methyl-trans-oct-2-enoyl-ACP + H2O  (cytoplasm)

37. 6-methyl-trans-oct-2-enoyl-ACPNAD+ oxidoreductase (A-specific), EC 1.3.1.9
   6-methyl-trans-oct-2-enoyl-ACP + H+ + NADH => 6-methyl-octanoyl-ACP + NAD+  (cytoplasm)
   Genes: D491_RS0104485

38. 6-methyl-octanoyl-ACPmalonyl-[acyl-carrier-protein] C-acyltransferase (decarboxylating), EC 2.3.1.41
   6-methyl-octanoyl-ACP + H+ + Malonyl-[acyl-carrier protein] => 8-methyl-3-oxo-decanoyl-ACP + acyl carrier protein + CO2  (cytoplasm)
   Genes: (D491_RS0113820 or D491_RS0109535) and D491_RS0109555

39. 8-methyl-3-oxo-decanoyl-ACPNADP+ oxidoreductase, EC 1.1.1.100
   8-methyl-3-oxo-decanoyl-ACP + H+ + NADPH <=> 8-methyl-3-hydroxy-decanoyl-ACP + NADP+  (cytoplasm)
   Genes: D491_RS0109545 or D491_RS0113800 or D491_RS0114735

40. 8-methyl-3-hydroxy-decanoyl-ACP hydro-lyase, EC 4.2.1.59
   8-methyl-3-hydroxy-decanoyl-ACP => 8-methyl-trans-dec-2-enoyl-ACP + H2O  (cytoplasm)

41. 8-methyl-trans-dec-2-enoyl-ACPNAD+ oxidoreductase (A-specific), EC 1.3.1.9
   8-methyl-trans-dec-2-enoyl-ACP + H+ + NADH => 8-methyl-decanoyl-ACP + NAD+  (cytoplasm)
   Genes: D491_RS0104485

42. 8-methyl-decanoyl-ACPmalonyl-[acyl-carrier-protein] C-acyltransferase (decarboxylating), EC 2.3.1.41
   8-methyl-decanoyl-ACP + H+ + Malonyl-[acyl-carrier protein] => 10-methyl-3-oxo-dodecanoyl-ACP + acyl carrier protein + CO2  (cytoplasm)
   Genes: D491_RS0109555 and (D491_RS0113820 or D491_RS0109535)

43. 10-methyl-3-oxo-dodecanoyl-ACPNADP+ oxidoreductase, EC 1.1.1.100
   10-methyl-3-oxo-dodecanoyl-ACP + H+ + NADPH <=> 10-methyl-3-hydroxy-dodecanoyl-ACP + NADP+  (cytoplasm)
   Genes: D491_RS0109545 or D491_RS0113800 or D491_RS0114735

44. 10-methyl-3-hydroxy-dodecanoyl-ACP hydro-lyase, EC 4.2.1.59
   10-methyl-3-hydroxy-dodecanoyl-ACP => 10-methyl-trans-dodec-2-enoyl-ACP + H2O  (cytoplasm)

45. 10-methyl-trans-dodec-2-enoyl-ACPNAD+ oxidoreductase (A-specific), EC 1.3.1.9
   10-methyl-trans-dodec-2-enoyl-ACP + H+ + NADH => 10-methyl-dodecanoyl-ACP + NAD+  (cytoplasm)
   Genes: D491_RS0104485

46. 10-methyl-dodecanoyl-ACPmalonyl-[acyl-carrier-protein] C-acyltransferase (decarboxylating), EC 2.3.1.41
   10-methyl-dodecanoyl-ACP + H+ + Malonyl-[acyl-carrier protein] => 12-methyl-3-oxo-tetra-decanoyl-ACP + acyl carrier protein + CO2  (cytoplasm)
   Genes: (D491_RS0113820 or D491_RS0109535) and D491_RS0109555

47. 12-methyl-3-oxo-tetra-decanoyl-ACPNADP+ oxidoreductase, EC 1.1.1.100
   12-methyl-3-oxo-tetra-decanoyl-ACP + H+ + NADPH <=> 12-methyl-3-hydroxy-tetra-decanoyl-ACP + NADP+  (cytoplasm)
   Genes: D491_RS0114735 or D491_RS0113800 or D491_RS0109545

48. 12-methyl-3-hydroxy-tetra-decanoyl-ACP hydro-lyase, EC 4.2.1.59
   12-methyl-3-hydroxy-tetra-decanoyl-ACP => 12-methyl-trans-tetra-dec-2-enoyl-ACP + H2O  (cytoplasm)

49. 12-methyl-trans-tetra-dec-2-enoyl-ACPNAD+ oxidoreductase (A-specific), EC 1.3.1.9
   12-methyl-trans-tetra-dec-2-enoyl-ACP + H+ + NADH => 12-methyl-tetra-decanoyl-ACP + NAD+  (cytoplasm)
   Genes: D491_RS0104485

50. 12-methyl-tetra-decanoyl-ACPmalonyl-[acyl-carrier-protein] C-acyltransferase (decarboxylating), EC 2.3.1.41
   12-methyl-tetra-decanoyl-ACP + H+ + Malonyl-[acyl-carrier protein] => 14-methyl-3-oxo-hexa-decanoyl-ACP + acyl carrier protein + CO2  (cytoplasm)
   Genes: (D491_RS0113820 or D491_RS0109535) and D491_RS0109555

51. 14-methyl-3-oxo-hexa-decanoyl-ACPNADP+ oxidoreductase, EC 1.1.1.100
   14-methyl-3-oxo-hexa-decanoyl-ACP + H+ + NADPH <=> 14-methyl-3-hydroxy-hexa-decanoyl-ACP + NADP+  (cytoplasm)
   Genes: D491_RS0114735 or D491_RS0109545 or D491_RS0113800

52. 14-methyl-3-hydroxy-hexa-decanoyl-ACP hydro-lyase, EC 4.2.1.59
   14-methyl-3-hydroxy-hexa-decanoyl-ACP => 14-methyl-trans-hexa-dec-2-enoyl-ACP + H2O  (cytoplasm)

53. 14-methyl-trans-hexa-dec-2-enoyl-ACPNAD+ oxidoreductase (A-specific), EC 1.3.1.9
   14-methyl-trans-hexa-dec-2-enoyl-ACP + H+ + NADH => 14-methyl-hexa-decanoyl-ACP + NAD+  (cytoplasm)
   Genes: D491_RS0104485

54. enoyl-[acyl-carrier-protein] reductase (NADH) (n-C10:0), EC 1.3.1.9
   H+ + NADH + trans-Dec-2-enoyl-[acyl-carrier protein] => Decanoyl-ACP (n-C10:0ACP) + NAD+  (cytoplasm)
   Genes: D491_RS0104485

55. 3-oxoacyl-[acyl-carrier-protein] synthase (n-C12:0), EC 2.3.1.41
   Decanoyl-ACP (n-C10:0ACP) + H+ + Malonyl-[acyl-carrier protein] => 3-Oxododecanoyl-[acyl-carrier protein] + acyl carrier protein + CO2  (cytoplasm)
   Genes: (D491_RS0109555 and (D491_RS0113820 or D491_RS0109535)) or D491_RS0102325

56. 3-oxoacyl-[acyl-carrier-protein] reductase (n-C12:0), EC 1.1.1.100
   3-Oxododecanoyl-[acyl-carrier protein] + H+ + NADPH <=> (R)-3-Hydroxydodecanoyl-[acyl-carrier protein] + NADP+  (cytoplasm)
   Genes: D491_RS0114735 or D491_RS0109545 or D491_RS0113800

57. 10-methyl-trans-undec-2-enoyl-ACPNAD+ oxidoreductase (A-specific), EC 1.3.1.9
   10-methyl-trans-undec-2-enoyl-ACP + H+ + NADH => 10-methyl-undecanoyl-ACP + NAD+  (cytoplasm)
   Genes: D491_RS0104485

58. 10-methyl-undecanoyl-ACPmalonyl-[acyl-carrier-protein] C-acyltransferase (decarboxylating), EC 2.3.1.41
   10-methyl-undecanoyl-ACP + H+ + Malonyl-[acyl-carrier protein] => 12-methyl-3-oxo-tridecanoyl-ACP + acyl carrier protein + CO2  (cytoplasm)
   Genes: (D491_RS0113820 or D491_RS0109535) and D491_RS0109555

59. 12-methyl-3-oxo-tridecanoyl-ACPNADP+ oxidoreductase, EC 1.1.1.100
   12-methyl-3-oxo-tridecanoyl-ACP + H+ + NADPH <=> 12-methyl-3-hydroxy-tridecanoyl-ACP + NADP+  (cytoplasm)
   Genes: D491_RS0114735 or D491_RS0113800 or D491_RS0109545

60. enoyl-[acyl-carrier-protein] reductase (NADH) (n-C12:0), EC 1.3.1.9
   H+ + NADH + trans-Dodec-2-enoyl-[acyl-carrier protein] => Dodecanoyl-ACP (n-C12:0ACP) + NAD+  (cytoplasm)
   Genes: D491_RS0104485

61. 12-methyl-trans-tridec-2-enoyl-ACPNAD+ oxidoreductase (A-specific), EC 1.3.1.9
   12-methyl-trans-tridec-2-enoyl-ACP + H+ + NADH => 12-methyl-tridecanoyl-ACP + NAD+  (cytoplasm)
   Genes: D491_RS0104485

62. 12-methyl-tridecanoyl-ACPmalonyl-[acyl-carrier-protein] C-acyltransferase (decarboxylating), EC 2.3.1.41
   12-methyl-tridecanoyl-ACP + H+ + Malonyl-[acyl-carrier protein] => 14-methyl-3-oxo-pentadecanoyl-ACP + acyl carrier protein + CO2  (cytoplasm)
   Genes: (D491_RS0109535 or D491_RS0113820) and D491_RS0109555

63. 14-methyl-3-oxo-pentadecanoyl-ACPNADP+ oxidoreductase, EC 1.1.1.100
   14-methyl-3-oxo-pentadecanoyl-ACP + H+ + NADPH <=> 14-methyl-3-hydroxy-pentadecanoyl-ACP + NADP+  (cytoplasm)
   Genes: D491_RS0113800 or D491_RS0109545 or D491_RS0114735

64. enoyl-[acyl-carrier-protein] reductase (NADH) (n-C14:0), EC 1.3.1.9
   H+ + NADH + trans-Tetradec-2-enoyl-[acyl-carrier protein] => Myristoyl-ACP (n-C14:0ACP) + NAD+  (cytoplasm)
   Genes: D491_RS0104485

65. 3-oxoacyl-[acyl-carrier-protein] synthase (n-C16:0), EC 2.3.1.41
   H+ + Malonyl-[acyl-carrier protein] + Myristoyl-ACP (n-C14:0ACP) => 3-Oxohexadecanoyl-[acyl-carrier protein] + acyl carrier protein + CO2  (cytoplasm)
   Genes: (D491_RS0109555 and (D491_RS0109535 or D491_RS0113820)) or D491_RS0102325

66. 3-oxoacyl-[acyl-carrier-protein] reductase (n-C16:0), EC 1.1.1.100
   3-Oxohexadecanoyl-[acyl-carrier protein] + H+ + NADPH <=> R-3-hydroxypalmitoyl-[acyl-carrier protein] + NADP+  (cytoplasm)
   Genes: D491_RS0114735 or D491_RS0109545 or D491_RS0113800

67. 14-methyl-trans-pentadec-2-enoyl-ACPNAD+ oxidoreductase (A-specific), EC 1.3.1.9
   14-methyl-trans-pentadec-2-enoyl-ACP + H+ + NADH => 14-methyl-pentadecanoyl-ACP + NAD+  (cytoplasm)
   Genes: D491_RS0104485

68. enoyl-[acyl-carrier-protein] reductase (NADH) (n-C16:0), EC 1.3.1.9
   H+ + NADH + trans-Hexadec-2-enoyl-[acyl-carrier protein] => NAD+ + Palmitoyl-ACP (n-C16:0ACP)  (cytoplasm)
   Genes: D491_RS0104485

69. 3-oxoacyl-[acyl-carrier-protein] synthase (n-C18:0), EC 2.3.1.41
   H+ + Malonyl-[acyl-carrier protein] + Palmitoyl-ACP (n-C16:0ACP) => 3-Oxooctadecanoyl-[acyl-carrier protein] + acyl carrier protein + CO2  (cytoplasm)
   Genes: (D491_RS0113820 or D491_RS0109535) and D491_RS0109555

70. 3-oxoacyl-[acyl-carrier-protein] reductase (n-C18:0), EC 1.1.1.100
   3-Oxooctadecanoyl-[acyl-carrier protein] + H+ + NADPH <=> (R)-3-Hydroxyoctadecanoyl-[acyl-carrier protein] + NADP+  (cytoplasm)
   Genes: D491_RS0114735 or D491_RS0113800 or D491_RS0109545

71. enoyl-[acyl-carrier-protein] reductase (NADH) (n-C18:0), EC 1.3.1.9
   H+ + NADH + trans-octadec-2-enoyl-[acyl-carrier protein] => NAD+ + Octadecanoyl-ACP (n-C18:0ACP)  (cytoplasm)
   Genes: D491_RS0104485

72. enoyl-[acyl-carrier-protein] reductase (NADH) (n-C4:0), EC 1.3.1.9
   But-2-enoyl-[acyl-carrier protein] + H+ + NADH => Butyryl-ACP (n-C4:0ACP) + NAD+  (cytoplasm)
   Genes: D491_RS0104485

73. 3-oxoacyl-[acyl-carrier-protein] synthase (n-C6:0), EC 2.3.1.41
   Butyryl-ACP (n-C4:0ACP) + H+ + Malonyl-[acyl-carrier protein] => 3-Oxohexanoyl-[acyl-carrier protein] + acyl carrier protein + CO2  (cytoplasm)
   Genes: ((D491_RS0109535 or D491_RS0113820) and D491_RS0109555) or D491_RS0102325

74. 3-oxoacyl-[acyl-carrier-protein] reductase (n-C6:0), EC 1.1.1.100
   3-Oxohexanoyl-[acyl-carrier protein] + H+ + NADPH <=> (R)-3-Hydroxyhexanoyl-[acyl-carrier protein] + NADP+  (cytoplasm)
   Genes: D491_RS0114735 or D491_RS0109545 or D491_RS0113800

75. 4-methyl-trans-pent-2-enoyl-ACPNAD+ oxidoreductase (A-specific), EC 1.3.1.9
   4-methyl-trans-pent-2-enoyl-ACP + H+ + NADH => 4-methyl-pentanoyl-ACP + NAD+  (cytoplasm)
   Genes: D491_RS0104485

76. 4-methyl-pentanoyl-ACPmalonyl-[acyl-carrier-protein] C-acyltransferase (decarboxylating), EC 2.3.1.41
   4-methyl-pentanoyl-ACP + H+ + Malonyl-[acyl-carrier protein] => 6-methyl-3-oxo-heptanoyl-ACP + acyl carrier protein + CO2  (cytoplasm)
   Genes: (D491_RS0109535 or D491_RS0113820) and D491_RS0109555

77. 6-methyl-3-oxo-heptanoyl-ACPNADP+ oxidoreductase, EC 1.1.1.100
   6-methyl-3-oxo-heptanoyl-ACP + H+ + NADPH <=> 6-methyl-3-hydroxy-heptanoyl-ACP + NADP+  (cytoplasm)
   Genes: D491_RS0114735 or D491_RS0109545 or D491_RS0113800

78. enoyl-[acyl-carrier-protein] reductase (NADH) (n-C6:0), EC 1.3.1.9
   H+ + NADH + trans-Hex-2-enoyl-[acyl-carrier protein] => Hexanoyl-ACP (n-C6:0ACP) + NAD+  (cytoplasm)
   Genes: D491_RS0104485

79. 3-oxoacyl-[acyl-carrier-protein] synthase (n-C8:0), EC 2.3.1.41
   H+ + Hexanoyl-ACP (n-C6:0ACP) + Malonyl-[acyl-carrier protein] => 3-Oxooctanoyl-[acyl-carrier protein] + acyl carrier protein + CO2  (cytoplasm)
   Genes: (D491_RS0109555 and (D491_RS0109535 or D491_RS0113820)) or D491_RS0102325

80. 3-oxoacyl-[acyl-carrier-protein] reductase (n-C8:0), EC 1.1.1.100
   3-Oxooctanoyl-[acyl-carrier protein] + H+ + NADPH <=> (R)-3-Hydroxyoctanoyl-[acyl-carrier protein] + NADP+  (cytoplasm)
   Genes: D491_RS0114735 or D491_RS0109545 or D491_RS0113800

81. 6-methyl-trans-hept-2-enoyl-ACPNAD+ oxidoreductase (A-specific), EC 1.3.1.9
   6-methyl-trans-hept-2-enoyl-ACP + H+ + NADH => 6-methyl-heptanoyl-ACP + NAD+  (cytoplasm)
   Genes: D491_RS0104485

82. 6-methyl-heptanoyl-ACPmalonyl-[acyl-carrier-protein] C-acyltransferase (decarboxylating), EC 2.3.1.41
   6-methyl-heptanoyl-ACP + H+ + Malonyl-[acyl-carrier protein] => 8-methyl-3-oxo-nonanoyl-ACP + acyl carrier protein + CO2  (cytoplasm)
   Genes: (D491_RS0109535 or D491_RS0113820) and D491_RS0109555

83. 8-methyl-3-oxo-nonanoyl-ACPNADP+ oxidoreductase, EC 1.1.1.100
   8-methyl-3-oxo-nonanoyl-ACP + H+ + NADPH <=> 8-methyl-3-hydroxy-nonanoyl-ACP + NADP+  (cytoplasm)
   Genes: D491_RS0114735 or D491_RS0113800 or D491_RS0109545

84. enoyl-[acyl-carrier-protein] reductase (NADH) (n-C8:0), EC 1.3.1.9
   H+ + NADH + trans-Oct-2-enoyl-[acyl-carrier protein] => NAD+ + Octanoyl-ACP (n-C8:0ACP)  (cytoplasm)
   Genes: D491_RS0104485

85. 3-oxoacyl-[acyl-carrier-protein] synthase (n-C10:0), EC 2.3.1.41
   H+ + Malonyl-[acyl-carrier protein] + Octanoyl-ACP (n-C8:0ACP) => 3-Oxodecanoyl-[acyl-carrier protein] + acyl carrier protein + CO2  (cytoplasm)
   Genes: ((D491_RS0109535 or D491_RS0113820) and D491_RS0109555) or D491_RS0102325

86. 3-oxoacyl-[acyl-carrier-protein] reductase (n-C10:0), EC 1.1.1.100
   3-Oxodecanoyl-[acyl-carrier protein] + H+ + NADPH <=> (R)-3-Hydroxydecanoyl-[acyl-carrier protein] + NADP+  (cytoplasm)
   Genes: D491_RS0113800 or D491_RS0109545 or D491_RS0114735

87. 8-methyl-trans-non-2-enoyl-ACPNAD+ oxidoreductase (A-specific), EC 1.3.1.9
   8-methyl-trans-non-2-enoyl-ACP + H+ + NADH => 8-methyl-nonanoyl-ACP + NAD+  (cytoplasm)
   Genes: D491_RS0104485

88. 8-methyl-nonanoyl-ACPmalonyl-[acyl-carrier-protein] C-acyltransferase (decarboxylating), EC 2.3.1.41
   8-methyl-nonanoyl-ACP + H+ + Malonyl-[acyl-carrier protein] => 10-methyl-3-oxo-undecanoyl-ACP + acyl carrier protein + CO2  (cytoplasm)
   Genes: (D491_RS0109535 or D491_RS0113820) and D491_RS0109555

89. 10-methyl-3-oxo-undecanoyl-ACPNADP+ oxidoreductase, EC 1.1.1.100
   10-methyl-3-oxo-undecanoyl-ACP + H+ + NADPH <=> 10-methyl-3-hydroxy-undecanoyl-ACP + NADP+  (cytoplasm)
   Genes: D491_RS0113800 or D491_RS0109545 or D491_RS0114735

90. 3-hydroxyacyl-CoA dehydratase (3-hydroxyisobutyryl-CoA), EC 4.2.1.17
   2-Methylprop-2-enoyl-CoA + H2O => (S)-3-Hydroxyisobutyryl-CoA  (cytoplasm)
   Genes: D491_RS0102265 or D491_RS0115570

91. 2-Methylprop-2-enoyl-CoA (2-Methylbut-2-enoyl-CoA), EC 4.2.1.17
   2-methylcrotonoyl-CoA(4-) + H2O <=> (2S,3S)-3-hydroxy-2-methylbutanoyl-CoA(4-)  (cytoplasm)
   Genes: D491_RS0102265 or D491_RS0115570

92. 3-hydroxyacyl-CoA dehydrogenase (2-Methylacetoacetyl-CoA), EC 1.1.1.35
   (2S,3S)-3-hydroxy-2-methylbutanoyl-CoA(4-) + NAD+ <=> 2-methylacetoacetyl-CoA(4-) + H+ + NADH  (cytoplasm)
   Genes: ((D491_RS0115570 or D491_RS0102265) and unknown gene) or D491_RS0115570 or D491_RS0102265

93. Fatty-Acid- Coenzyme A Ligase (Tetradecanoate), EC 6.2.1.3
   ATP + CoA + tetradecanoate (n-C14:0) => AMP + Diphosphate + Tetradecanoyl-CoA (n-C14:0CoA)  (cytoplasm)
   Genes: WP_004242778.1 or D491_RS0101080 or D491_RS0105620 or D491_RS0111870

94. C160 Fatty Acid Activation, EC 6.2.1.3
   ATP + CoA + Hexadecanoate (n-C16:0) => AMP + Palmitoyl-CoA (n-C16:0CoA) + Diphosphate  (cytoplasm)
   Genes: D491_RS0101080 or WP_004242778.1 or D491_RS0105620 or D491_RS0111870

95. Fatty-Acid- Coenzyme A Ligase (Hexadecenoate)
   ATP + CoA + Hexadecenoate (n-C16:1) <=> AMP + Hexadecenoyl-CoA (n-C16:1CoA) + Diphosphate  (cytoplasm)
   Genes: D491_RS0105620 or WP_004242778.1 or D491_RS0101080 or D491_RS0111870

96. C180 Fatty Acid Activation, EC 6.2.1.3
   ATP + CoA + octadecanoate (n-C18:0) => AMP + Diphosphate + Stearoyl-CoA (n-C18:0CoA)  (cytoplasm)
   Genes: D491_RS0111870 or D491_RS0105620 or D491_RS0101080 or WP_004242778.1

97. C181 Fatty Acid Activation, EC 6.2.1.3
   ATP + CoA + octadecenoate (n-C18:1) => AMP + Octadecenoyl-CoA (n-C18:1CoA) + Diphosphate  (cytoplasm)
   Genes: WP_004242778.1 or D491_RS0101080 or D491_RS0105620 or D491_RS0111870

98. fatty-acid--CoA ligase (ANTEISO15), EC 6.2.1.3
   ATP + CoA + Fatty acid (Anteiso-C15:0) <=> fa4coa,Anteiso-C15:0 CoA Anteisopentadecanoyl-CoA + AMP + Diphosphate  (cytoplasm)
   Genes: WP_004242778.1 or D491_RS0101080 or D491_RS0105620 or D491_RS0111870

99. fatty-acid--CoA ligase (ANTEISO17), EC 6.2.1.3
   ATP + CoA + Fatty acid (Anteiso-C17:0) <=> fa12coa,Anteiso-C17:0 CoA Anteisoheptadecanoyl-CoA + AMP + Diphosphate  (cytoplasm)
   Genes: D491_RS0111870 or D491_RS0105620 or WP_004242778.1 or D491_RS0101080

100. fatty-acid--CoA ligase (ISO14), EC 6.2.1.3
   ATP + CoA + Fatty acid (Iso-C14:0) <=> AMP + fa1coa,Iso-C14:0 CoA Isotetradecanoyl-CoA + Diphosphate  (cytoplasm)
   Genes: D491_RS0111870 or D491_RS0101080 or WP_004242778.1 or D491_RS0105620

101. fatty-acid--CoA ligase (ISO15), EC 6.2.1.3
   ATP + CoA + Fatty acid (Iso-C15:0) <=> AMP + fa3coa,Iso-C15:0 CoA Isopentadecanoyl-CoA + Diphosphate  (cytoplasm)
   Genes: D491_RS0111870 or D491_RS0101080 or WP_004242778.1 or D491_RS0105620

102. fatty-acid--CoA ligase (ISO16), EC 6.2.1.3
   ATP + CoA + Fatty acid (iso-C16:0) <=> AMP + fa6coa,Iso-C16:0 CoA Isohexadecanoyl-CoA + Diphosphate  (cytoplasm)
   Genes: WP_004242778.1 or D491_RS0101080 or D491_RS0105620 or D491_RS0111870

103. fatty-acid--CoA ligase (ISO17), EC 6.2.1.3
   ATP + CoA + Fatty acid (Iso-C17:0) <=> AMP + fa11coa, Iso-C17:0 CoA Isoheptadecanoyl-CoA + Diphosphate  (cytoplasm)
   Genes: D491_RS0101080 or WP_004242778.1 or D491_RS0105620 or D491_RS0111870

104. 3-hydroxyacyl-CoA dehydrogenase (acetoacetyl-CoA), EC 1.1.1.35
   Acetoacetyl-CoA + H+ + NADH <=> (S)-3-hydroxybutanoyl-CoA(4-) + NAD+  (cytoplasm)
   Genes: ((D491_RS0102265 or D491_RS0115570) and unknown gene) or D491_RS0115570 or D491_RS0102265

105. 3-hydroxyacyl-CoA dehydratase (3-hydroxybutanoyl-CoA), EC 4.2.1.17
   (S)-3-hydroxybutanoyl-CoA(4-) <=> crotonoyl-CoA(4-) + H2O  (cytoplasm)
   Genes: D491_RS0115570 or D491_RS0102265

106. 3-hydroxyacyl-CoA dehydrogenase (3-oxohexanoyl-CoA), EC 1.1.1.35
   3-Oxohexanoyl-CoA + H+ + NADH <=> (S)-3-Hydroxyhexanoyl-CoA + NAD+  (cytoplasm)
   Genes: ((D491_RS0102265 or D491_RS0115570) and unknown gene) or D491_RS0102265 or D491_RS0115570

107. 3-hydroxyacyl-CoA dehydrogenase (3-oxooctanoyl-CoA), EC 1.1.1.35
   3-Oxooctanoyl-CoA + H+ + NADH <=> (S)-3-Hydroxyoctanoyl-CoA + NAD+  (cytoplasm)
   Genes: ((D491_RS0115570 or D491_RS0102265) and unknown gene) or D491_RS0115570 or D491_RS0102265

108. 3-hydroxyacyl-CoA dehydratase (3-hydroxyoctanoyl-CoA), EC 4.2.1.17
   (S)-3-Hydroxyoctanoyl-CoA <=> H2O + trans-Oct-2-enoyl-CoA  (cytoplasm)
   Genes: D491_RS0102265 or D491_RS0115570

109. 3-hydroxyacyl-CoA dehydrogenase (3-oxodecanoyl-CoA), EC 1.1.1.35
   3-Oxodecanoyl-CoA + H+ + NADH <=> (S)-3-Hydroxydecanoyl-CoA + NAD+  (cytoplasm)
   Genes: ((D491_RS0102265 or D491_RS0115570) and unknown gene) or D491_RS0115570 or D491_RS0102265

110. 3-hydroxyacyl-CoA dehydratase (3-hydroxydecanoyl-CoA), EC 4.2.1.17
   (S)-3-Hydroxydecanoyl-CoA <=> trans-Dec-2-enoyl-CoA + H2O  (cytoplasm)
   Genes: D491_RS0115570 or D491_RS0102265

111. 3-hydroxyacyl-CoA dehydrogenase (3-oxododecanoyl-CoA), EC 1.1.1.35
   3-Oxododecanoyl-CoA + H+ + NADH <=> (S)-3-Hydroxydodecanoyl-CoA + NAD+  (cytoplasm)
   Genes: ((D491_RS0115570 or D491_RS0102265) and unknown gene) or D491_RS0115570 or D491_RS0102265

112. 3-hydroxyacyl-CoA dehydratase (3-hydroxydodecanoyl-CoA), EC 4.2.1.17
   (S)-3-Hydroxydodecanoyl-CoA <=> trans-Dodec-2-enoyl-CoA + H2O  (cytoplasm)
   Genes: D491_RS0102265 or D491_RS0115570

113. 3-hydroxyacyl-CoA dehydrogenase (3-oxotetradecanoyl-CoA), EC 1.1.1.35
   3-Oxotetradecanoyl-CoA + H+ + NADH <=> (S)-3-Hydroxytetradecanoyl-CoA + NAD+  (cytoplasm)
   Genes: (unknown gene and (D491_RS0115570 or D491_RS0102265)) or D491_RS0102265 or D491_RS0115570

114. 3-hydroxyacyl-CoA dehydratase (3-hydroxytetradecanoyl-CoA), EC 4.2.1.17
   (S)-3-Hydroxytetradecanoyl-CoA <=> H2O + trans-Tetradec-2-enoyl-CoA  (cytoplasm)
   Genes: D491_RS0102265 or D491_RS0115570

115. 3-hydroxyacyl-CoA dehydrogenase (3-oxohexadecanoyl-CoA), EC 1.1.1.35
   3-oxopalmitoyl-CoA(4-) + H+ + NADH <=> (S)-3-Hydroxyhexadecanoyl-CoA + NAD+  (cytoplasm)
   Genes: ((D491_RS0102265 or D491_RS0115570) and unknown gene) or D491_RS0115570 or D491_RS0102265

116. 3-hydroxyacyl-CoA dehydratase (3-hydroxyhexadecanoyl-CoA), EC 4.2.1.17
   (S)-3-Hydroxyhexadecanoyl-CoA <=> H2O + trans-Hexadec-2-enoyl-CoA  (cytoplasm)
   Genes: D491_RS0115570 or D491_RS0102265

117. 3-hydroxyadipyl-CoA dehydrogenase (NADH), EC 1.1.1.35
   (3S)-3-Hydroxyadipyl-CoA + NAD+ => H+ + NADH + 3-Oxoadipyl-CoA  (cytoplasm)
   Genes: ((D491_RS0115570 or D491_RS0102265) and unknown gene) or D491_RS0102265 or D491_RS0115570

118. beta-ketoacyl-ACP synthase, EC 2.3.1.41
   Acetyl-ACP + H+ + Malonyl-[acyl-carrier protein] => acyl carrier protein + Acetoacetyl-ACP + CO2  (cytoplasm)
   Genes: (D491_RS0109555 and (D491_RS0113820 or D491_RS0109535)) or D491_RS0102325

119. 3-oxoacyl-[acyl-carrier-protein] reductase (n-C4:0), EC 1.1.1.100
   Acetoacetyl-ACP + H+ + NADPH <=> (3R)-3-Hydroxyacyl-[acyl-carrier protein] + NADP+  (cytoplasm)
   Genes: D491_RS0114735 or D491_RS0113800 or D491_RS0109545

120. Palmitoyl Coenzyme A Hydrolase
   docosanoylcoa + H2O <=> CoA + Behenic acid + H+  (cytoplasm)
   Genes: D491_RS0117065 or WP_017628834.1

121. Palmitoyl Coenzyme A Hydrolase, EC 3.1.2.2
   H2O + tetracosanoyl-CoA (n-C24:0CoA) <=> CoA + H+ + lignocerate  (cytoplasm)
   Genes: WP_017628834.1 or D491_RS0117065

122. RE3237
   H2O + nervonyl coenzyme A <=> CoA + H+ + nervonate  (cytoplasm)
   Genes: WP_017628834.1 or D491_RS0117065

123. RE3238
   11-cis-eicosenoyl-CoA + H2O <=> Eicosenoic acid + CoA + H+  (cytoplasm)
   Genes: D491_RS0117065 or WP_017628834.1

124. RE3239
   cis-13-docosenoyl-CoA + H2O <=> CoA + docosenoic acid (C22:1) + H+  (cytoplasm)
   Genes: D491_RS0117065 or WP_017628834.1

Subsystem: Fatty acid synthesis